Reactions with no subsystem in Lactobacillus gasseri (part 1 of 2)
Subsystem of Lactobacillus gasseri strain 505 (Tjmoutinho/Lactobacillus), a genome-scale metabolic model of Lactobacillus gasseri. It holds 242 reactions and 183 genes.

reaction | equation | compartment | EC | gene rule | PMID
N-Acyl-L-aspartate amidohydrolase | H2O + N-Acyl-L-aspartate <=> L-Aspartate + Carboxylic acid | cytosol | 3.5.1.15 | 1596__SBML_DOT&SBML_DOT__peg_._2041 or 1596__SBML_DOT&SBML_DOT__peg_._250 or 1596__SBML_DOT&SBML_DOT__peg_._336 | -
aminopeptidase | H2O + gly-asp-L <=> Glycine + L-Aspartate | cytosol | 3.4.13.18 | 1596__SBML_DOT&SBML_DOT__peg_._490 or 1596__SBML_DOT&SBML_DOT__peg_._134 | -
Gly-Phe aminopeptidase | H2O + Gly-Phe <=> Glycine + L-Phenylalanine | cytosol | 3.4.11.2 | 1596__SBML_DOT&SBML_DOT__peg_._490 or 1596__SBML_DOT&SBML_DOT__peg_._134 | -
aminopeptidase | H2O + L-alanylglycine <=> Glycine + L-Alanine | cytosol | 3.4.13.18 | 1596__SBML_DOT&SBML_DOT__peg_._490 or 1596__SBML_DOT&SBML_DOT__peg_._134 | -
Gly-Try aminopeptidase | H2O + Gly-Tyr <=> Glycine + L-Tyrosine | cytosol | 3.4.11.2 | 1596__SBML_DOT&SBML_DOT__peg_._490 or 1596__SBML_DOT&SBML_DOT__peg_._134 | -
aminopeptidase | H2O + Gly-Gln <=> Glycine + L-Glutamine | cytosol | 3.4.13.18 | 1596__SBML_DOT&SBML_DOT__peg_._490 or 1596__SBML_DOT&SBML_DOT__peg_._134 | -
Gly-Cys aminopeptidase | H2O + Gly-Cys <=> Glycine + L-Cysteine | cytosol | 3.4.11.2 | 1596__SBML_DOT&SBML_DOT__peg_._490 or 1596__SBML_DOT&SBML_DOT__peg_._134 | -
methionyl aminopeptidase | H2O + gly-glu-L <=> L-Glutamate + Glycine | cytosol | - | 1596__SBML_DOT&SBML_DOT__peg_._490 or 1596__SBML_DOT&SBML_DOT__peg_._134 | -
10-Formyltetrahydrofolate:L-glutamate ligase (ADP-forming) | ATP + L-Glutamate + 10-Formyltetrahydrofolate => ADP + Phosphate + H+ + 10-Formyl-THF-L-glutamate | cytosol | 6.3.2.12, 6.3.2.17 | 1596__SBML_DOT&SBML_DOT__peg_._464 and 1596__SBML_DOT&SBML_DOT__peg_._464 | -
methionyl aminopeptidase | H2O + ala-L-glu-L <=> L-Glutamate + L-Alanine | cytosol | - | 1596__SBML_DOT&SBML_DOT__peg_._490 or 1596__SBML_DOT&SBML_DOT__peg_._134 | -
ATP:L-glutamate 1-phosphotransferase | ATP + L-Glutamate + H+ <=> ADP + L-Glutamyl 1-phosphate | cytosol | 2.7.2.13 | 1596__SBML_DOT&SBML_DOT__peg_._1219 | -
GramPositiveBiomass auto biomass | 41.2914 ATP + 0.00793966 NAD + 0.00793966 NADP + 0.00793966 CoA + 0.00793966 FAD + 0.00793966 Pyridoxal phosphate + 0.00793966 S-Adenosyl-L-methionine + 0.261005 L-Glutamate + 0.00793966 Heme + 0.00793966 Mn2+ + 0.409331 Glycine + 0.00793966 Zn2+ + 0.267561 L-Alanine + 0.0424026 GTP + 0.323695 L-Lysine + 0.148326 L-Aspartate + 0.00793966 GSH + 0.00793966 Sulfate + 0.193398 L-Arginine + 0.0261242 CTP + 0.261005 L-Glutamine + 0.216753 L-Serine + 0.00793966 TPP + 0.00793966 Cu2+ + 0.113498 L-Methionine + 0.0282247 UTP + 0.00793966 Ca2+ + 0.0544956 L-Tryptophan + 0.176189 L-Phenylalanine + 41.257 H+ + 0.11104 L-Tyrosine + 0.056954 L-Cysteine + 0.00793966 Tetrahydrofolate + 0.00793966 Cl- + 0.34746 L-Leucine + 0.017543 dATP + 0.00793966 Putrescine + 0.0819482 L-Histidine + 0.161028 L-Proline + 0.148326 L-Asparagine + 0.00793966 Co2+ + 0.307716 L-Valine + 0.186842 L-Threonine + 0.00793966 Calomide + 0.00793966 10-Formyltetrahydrofolate + 0.00793966 K+ + 0.00793966 Riboflavin + 0.0093346 dGTP + 0.00793966 Mg + 0.00793966 Spermidine + 0.270429 L-Isoleucine + 0.00793966 5-Methyltetrahydrofolate + 0.0093346 dCTP + 0.017543 TTP + 0.00793966 Siroheme + 0.00180606 Bactoprenyl diphosphate + 0.00793966 Fe2+ + 0.00793966 fe3 + 0.00180606 tcam + 0.00793966 ACP + 0.00793966 2-Demethylmenaquinone 8 + 0.00793966 Menaquinone 8 + 0.00858713 phosphatidylethanolamine dioctadecanoyl + 0.00858713 Phosphatidylglycerol dioctadecanoyl + 0.00793966 Ubiquinone-8 + 0.00180606 Peptidoglycan polymer (n subunits) + 0.00180606 glycerol teichoic acid (n=45), linked, unsubstituted + 0.00180606 glycerol teichoic acid (n=45), linked, D-ala substituted + 0.00180606 glycerol teichoic acid (n=45), linked, glucose substituted + 0.00858713 Diisoheptadecanoylphosphatidylethanolamine + 0.00858713 Dianteisoheptadecanoylphosphatidylethanolamine + 0.00858713 Diisoheptadecanoylphosphatidylglycerol + 0.00858713 Dianteisoheptadecanoylphosphatidylglycerol + 0.00180606 Stearoyllipoteichoic acid (n=24), linked, unsubstituted + 0.00180606 Isoheptadecanoyllipoteichoic acid (n=24), linked, unsubstituted + 0.00180606 Anteisoheptadecanoyllipoteichoic acid (n=24), linked, unsubstituted + 0.00180606 Stearoyllipoteichoic acid (n=24), linked, glucose substituted + 0.00180606 Isoheptadecanoyllipoteichoic acid (n=24), linked, glucose substituted + 0.00180606 Anteisoheptadecanoyllipoteichoic acid (n=24), linked, glucose substituted + 0.00180606 Stearoyllipoteichoic acid (n=24), linked, N-acetyl-D-glucosamine + 0.00180606 Isoheptadecanoyllipoteichoic acid (n=24), linked, N-acetyl-D-glucosamine + 0.00180606 Anteisoheptadecanoyllipoteichoic acid (n=24), linked, N-acetyl-D-glucosamine + 0.00180606 Stearoyllipoteichoic acid (n=24), linked, D-alanine substituted + 0.00180606 Isoheptadecanoyllipoteichoic acid (n=24), linked, D-alanine substituted + 0.00180606 Anteisoheptadecanoyllipoteichoic acid (n=24), linked, D-alanine substituted + 0.00858713 Stearoylcardiolipin (B. subtilis) + 0.00858713 Isoheptadecanoylcardiolipin (B. subtilis) + 0.00858713 Anteisoheptadecanoylcardiolipin (B. subtilis) + Protein biosynthesis + DNA replication + RNA transcription => 45.354 H2O + 41.257 ADP + 41.2491 Phosphate + 0.184901 PPi + 0.00793966 Dimethylbenzimidazole + 0.00793966 Cobinamide + Biomass + 0.00793966 apo-ACP + 0.00722423 Peptidoglycan polymer (n-1 subunits) | cytosol | - | - | -
Peptidoglycan subunit synthesis | Undecaprenyl-diphospho-N-acetylmuramoyl--N-acetylglucosamine-L-ala-D-glu-meso-2-6-diaminopimeloyl-D-ala-D-ala + Peptidoglycan polymer (n-1 subunits) <=> Bactoprenyl diphosphate + Peptidoglycan polymer (n subunits) | cytosol | - | 1596__SBML_DOT&SBML_DOT__peg_._1153 or 1596__SBML_DOT&SBML_DOT__peg_._1574 or 1596__SBML_DOT&SBML_DOT__peg_._1985 | -
Teichoic acid (unsubstituted) export | Prenol-45n teichoic acid + Peptidoglycan polymer (n-1 subunits) => H+ + Undecaprenylphosphate + glycerol teichoic acid (n=45), linked, unsubstituted | cytosol | 3.6.3.40 | - | -
Teichoic acid (D-alanine substituted) export | Prenol-45n teichoic acid-alanine substituted + Peptidoglycan polymer (n-1 subunits) => H+ + Undecaprenylphosphate + glycerol teichoic acid (n=45), linked, D-ala substituted | cytosol | 3.6.3.40 | - | -
Teichoic acid (glucose substituted) export | Prenol-45n teichoic acid-glucose substituted + Peptidoglycan polymer (n-1 subunits) => H+ + Undecaprenylphosphate + glycerol teichoic acid (n=45), linked, glucose substituted | cytosol | 3.6.3.40 | - | -
methionyl aminopeptidase | H2O + ala-L-Thr-L <=> L-Alanine + L-Threonine | cytosol | - | 1596__SBML_DOT&SBML_DOT__peg_._490 or 1596__SBML_DOT&SBML_DOT__peg_._134 | -
aminopeptidase | H2O + Ala-Gln <=> L-Alanine + L-Glutamine | cytosol | 3.4.13.18 | 1596__SBML_DOT&SBML_DOT__peg_._490 or 1596__SBML_DOT&SBML_DOT__peg_._134 | -
aminopeptidase | H2O + ala-L-asp-L <=> L-Alanine + L-Aspartate | cytosol | 3.4.13.18 | 1596__SBML_DOT&SBML_DOT__peg_._490 or 1596__SBML_DOT&SBML_DOT__peg_._134 | -
aminopeptidase | H2O + Ala-His <=> L-Alanine + L-Histidine | cytosol | 3.4.13.18 | 1596__SBML_DOT&SBML_DOT__peg_._490 or 1596__SBML_DOT&SBML_DOT__peg_._134 | -
methionyl aminopeptidase | H2O + H+ + met-L-ala-L <=> L-Alanine + L-Methionine | cytosol | - | 1596__SBML_DOT&SBML_DOT__peg_._490 or 1596__SBML_DOT&SBML_DOT__peg_._134 | -
aminopeptidase | H2O + Gly-Met <=> Glycine + L-Methionine | cytosol | 3.4.13.18 | 1596__SBML_DOT&SBML_DOT__peg_._490 or 1596__SBML_DOT&SBML_DOT__peg_._134 | -
Gly-Leu aminopeptidase | H2O + Gly-Leu <=> Glycine + L-Leucine | cytosol | 3.4.11.2 | 1596__SBML_DOT&SBML_DOT__peg_._490 or 1596__SBML_DOT&SBML_DOT__peg_._134 | -
Glycodeoxycholate amidohydrolase | H2O + Glycodeoxycholate <=> Glycine + Deoxycholate | cytosol | 3.5.1.24 | 1596__SBML_DOT&SBML_DOT__peg_._1843 | -
methionyl aminopeptidase | H2O + gly-asn-L <=> Glycine + L-Asparagine | cytosol | - | 1596__SBML_DOT&SBML_DOT__peg_._490 or 1596__SBML_DOT&SBML_DOT__peg_._134 | -
Taurodeoxycholate amidohydrolase | H2O + Taurodeoxycholate <=> Taurine + Deoxycholate | cytosol | 3.5.1.24 | 1596__SBML_DOT&SBML_DOT__peg_._1843 | -
thiazole phosphate synthesis | ATP + L-Tyrosine + L-Cysteine + 1-deoxy-D-xylulose5-phosphate => H2O + CO2 + PPi + AMP + L-Alanine + 2 H+ + 4-Methyl-5--2-phosphoethyl-thiazole + 4-Hydroxy-benzylalcohol | cytosol | - | 1596__SBML_DOT&SBML_DOT__peg_._437 | -
O-Acylcarnitine acylhydrolase | H2O + O-Acylcarnitine <=> Carboxylic acid + H+ + Carnitine | cytosol | 3.1.1.28 | 1596__SBML_DOT&SBML_DOT__peg_._365 | -
rxn07056 | H2O + Amide <=> NH3 + Carboxylic acid | cytosol | 3.5.1.1, 3.5.1.12, 3.5.1.19 | 1596__SBML_DOT&SBML_DOT__peg_._1402 or 1596__SBML_DOT&SBML_DOT__peg_._1903 or 1596__SBML_DOT&SBML_DOT__peg_._630 | -
isohexadecanoyl-lipoteichoic acid synthesis (n=24), linked, unsubstituted | 24 CDPglycerol + Diglucosyl-1,2 diisohexadecanoylglycerol <=> 24 CMP + 24 H+ + Isohexadecanoyllipoteichoic acid (n=24), linked, unsubstituted | cytosol | 2.7.8.12 | 1596__SBML_DOT&SBML_DOT__peg_._1848 | -
isohexadecanoyl-lipoteichoic acid synthesis (n=24), unlinked, D-alanine substituted | 24 ATP + 24 D-Alanine + Isohexadecanoyllipoteichoic acid (n=24), linked, unsubstituted => 24 PPi + 24 AMP + 48 H+ + Isohexadecanoyllipoteichoic acid (n=24), linked, D-alanine substituted | cytosol | - | 1596__SBML_DOT&SBML_DOT__peg_._1033 or 1596__SBML_DOT&SBML_DOT__peg_._1034 | -
isohexadecanoyl-lipoteichoic acid synthesis (n=24), linked, glucose substituted | 24 UDP-glucose + Isohexadecanoyllipoteichoic acid (n=24), linked, unsubstituted <=> 24 UDP + Isohexadecanoyllipoteichoic acid (n=24), linked, glucose substituted | cytosol | 2.4.1.52 | 1596__SBML_DOT&SBML_DOT__peg_._1855 | -
(S,S)-Butane-2,3-diol:NAD+ oxidoreductase | NAD + (S,S)-2,3-Butanediol <=> NADH + H+ + (S)-Acetoin | cytosol | - | 1596__SBML_DOT&SBML_DOT__peg_._2050 | -
DNA replication | => DNA replication | cytosol | - | (1596__SBML_DOT&SBML_DOT__peg_._1955 or 1596__SBML_DOT&SBML_DOT__peg_._967) and (1596__SBML_DOT&SBML_DOT__peg_._567 or 1596__SBML_DOT&SBML_DOT__peg_._746) and 1596__SBML_DOT&SBML_DOT__peg_._1005 and 1596__SBML_DOT&SBML_DOT__peg_._1124 and 1596__SBML_DOT&SBML_DOT__peg_._1343 and 1596__SBML_DOT&SBML_DOT__peg_._1349 and 1596__SBML_DOT&SBML_DOT__peg_._1468 and 1596__SBML_DOT&SBML_DOT__peg_._1469 and 1596__SBML_DOT&SBML_DOT__peg_._147 and 1596__SBML_DOT&SBML_DOT__peg_._168 and 1596__SBML_DOT&SBML_DOT__peg_._1842 and 1596__SBML_DOT&SBML_DOT__peg_._322 and 1596__SBML_DOT&SBML_DOT__peg_._323 and 1596__SBML_DOT&SBML_DOT__peg_._326 and 1596__SBML_DOT&SBML_DOT__peg_._327 and 1596__SBML_DOT&SBML_DOT__peg_._973 and 1596__SBML_DOT&SBML_DOT__peg_._974 and 1596__SBML_DOT&SBML_DOT__peg_._981 | -
ATP:D-ribose-5-phosphate 1-phosphotransferase | ATP + H+ + ribose-5-phosphate <=> ADP + Ribose 1,5-bisphosphate | cytosol | 2.7.1.18 | 1596__SBML_DOT&SBML_DOT__peg_._1603 | -
isohexadecanoyl-phosphatidate cytidylyltransferase | CTP + 1,2-diisohexadecanoyl-sn-glycerol 3-phosphate <=> PPi + H+ + CDP-1,2-diisohexadecanoylglycerol | cytosol | 2.7.7.41 | 1596__SBML_DOT&SBML_DOT__peg_._193 | -
isohexadecanoyl-CDPdiacylglycerol:sn-glycerol-3-phosphate 3-phosphatidyltransferase | Glycerol-3-phosphate + CDP-1,2-diisohexadecanoylglycerol <=> CMP + Diisohexadecanoylphosphatidylglycerophosphate | cytosol | 2.7.8.5 | 1596__SBML_DOT&SBML_DOT__peg_._355 | -
rxn03463 | CMP-N-acetylneuraminate + GT1a <=> CMP + H+ + GQ1 | cytosol | 2.4.99.8 | 1596__SBML_DOT&SBML_DOT__peg_._141 | -
Lactose galactohydrolase | H2O + LACT <=> D-Glucose + Galactose | cytosol | 3.2.1.108, 3.2.1.23 | 1596__SBML_DOT&SBML_DOT__peg_._523 or 1596__SBML_DOT&SBML_DOT__peg_._523 | -
Maltodextrin glucosidase (maltopentaose) | H2O + Maltopentaose <=> D-Glucose + Maltotetraose | cytosol | - | 1596__SBML_DOT&SBML_DOT__peg_._1191 | -
Maltodextrin glucosidase (maltohexaose) | H2O + Maltohexaose <=> D-Glucose + Maltopentaose | cytosol | - | 1596__SBML_DOT&SBML_DOT__peg_._1191 | -
Maltodextrin glucosidase (maltotetraose) | H2O + Maltotetraose <=> D-Glucose + Amylotriose | cytosol | - | 1596__SBML_DOT&SBML_DOT__peg_._1191 | -
D-glucose aldose-ketose-isomerase | D-Glucose <=> D-Fructose | cytosol | 5.3.1.5 | 1596__SBML_DOT&SBML_DOT__peg_._1608 | -
ATP:D-fructose 6-phosphotransferase | ATP + D-Fructose <=> ADP + H+ + D-fructose-6-phosphate | cytosol | 2.7.1.1, 2.7.1.4 | 1596__SBML_DOT&SBML_DOT__peg_._573 | -
ITP:D-fructose-6-phosphate 1-phosphotransferase | ITP + D-fructose-6-phosphate <=> H+ + IDP + D-fructose-1,6-bisphosphate | cytosol | 2.7.1.11 | 1596__SBML_DOT&SBML_DOT__peg_._1087 or 1596__SBML_DOT&SBML_DOT__peg_._1088 | -
UTP:D-fructose-6-phosphate 1-phosphotransferase | UTP + D-fructose-6-phosphate <=> UDP + H+ + D-fructose-1,6-bisphosphate | cytosol | 2.7.1.11 | 1596__SBML_DOT&SBML_DOT__peg_._1087 or 1596__SBML_DOT&SBML_DOT__peg_._1088 | -
ADP:D-fructose-6-phosphate 1-phosphotransferase | ADP + D-fructose-6-phosphate <=> AMP + 2 H+ + D-fructose-1,6-bisphosphate | cytosol | 2.7.1.146 | 1596__SBML_DOT&SBML_DOT__peg_._471 | -
CTP:D-fructose-6-phosphate 1-phosphotransferase | CTP + D-fructose-6-phosphate <=> H+ + CDP + D-fructose-1,6-bisphosphate | cytosol | 2.7.1.11 | 1596__SBML_DOT&SBML_DOT__peg_._1087 or 1596__SBML_DOT&SBML_DOT__peg_._1088 | -
D-mannose-6-phosphate aldose-ketose-isomerase | D-mannose-6-phosphate <=> D-fructose-6-phosphate | cytosol | 5.3.1.8 | 1596__SBML_DOT&SBML_DOT__peg_._1614 | -
D-glucose-6-phosphate aldose-ketose-isomerase | D-glucose-6-phosphate <=> D-fructose-6-phosphate | cytosol | 5.3.1.9 | 1596__SBML_DOT&SBML_DOT__peg_._1608 | -
Maltodextrin glucosidase (maltoheptaose) | H2O + Maltoheptaose <=> D-Glucose + Maltohexaose | cytosol | - | 1596__SBML_DOT&SBML_DOT__peg_._1191 | -
Gal-beta1->3GalNAc-beta1->4Gal-beta1->4Glc-beta1->1'Cer galactohydrolase | H2O + GA1 <=> Galactose + GA2 | cytosol | 3.2.1.23 | 1596__SBML_DOT&SBML_DOT__peg_._523 | -
ATP:nucleoside-phosphate phosphotransferase | ATP + Nucleoside phosphate <=> ADP + NDP | cytosol | 2.7.4.4 | 1596__SBML_DOT&SBML_DOT__peg_._145 | -
CDP-diacylglycerol synthetase (n-C14:1) | CTP + 1,2-ditetradec-7-enoyl-sn-glycerol 3-phosphate <=> PPi + H+ + CDP-1,2-ditetradec-7-enoylglycerol | cytosol | 2.7.7.41 | 1596__SBML_DOT&SBML_DOT__peg_._193 | -
Phosphatidylglycerol synthase (n-C14:1) | Glycerol-3-phosphate + CDP-1,2-ditetradec-7-enoylglycerol <=> CMP + Phosphatidylglycerophosphate ditetradec-7-enoyl | cytosol | 2.7.8.5 | 1596__SBML_DOT&SBML_DOT__peg_._355 | -
Glycerophosphodiester phosphodiesterase (Glycerophosphoglycerol) | H2O + Glycerophosphoglycerol <=> H+ + Glycerol-3-phosphate + Glycerol | cytosol | 3.1.4.46 | 1596__SBML_DOT&SBML_DOT__peg_._1983 or 1596__SBML_DOT&SBML_DOT__peg_._2092 or 1596__SBML_DOT&SBML_DOT__peg_._76 | -
isopentadecanoyl-CDPdiacylglycerol:sn-glycerol-3-phosphate 3-phosphatidyltransferase | Glycerol-3-phosphate + CDP-1,2-diisopentadecanoylglycerol <=> CMP + Diisopentadecanoylphosphatidylglycerophosphate | cytosol | 2.7.8.5 | 1596__SBML_DOT&SBML_DOT__peg_._355 | -
anteisopentadecanoyl-CDPdiacylglycerol:sn-glycerol-3-phosphate 3-phosphatidyltransferase | Glycerol-3-phosphate + CDP-1,2-dianteisopentadecanoylglycerol <=> CMP + Dianteisopentadecanoylphosphatidylglycerophosphate | cytosol | 2.7.8.5 | 1596__SBML_DOT&SBML_DOT__peg_._355 | -
Phosphatidylglycerol synthase (n-C16:0) | Glycerol-3-phosphate + CDP-1,2-dihexadecanoylglycerol <=> CMP + Phosphatidylglycerophosphate dihexadecanoyl | cytosol | 2.7.8.5 | 1596__SBML_DOT&SBML_DOT__peg_._355 | -
Phosphatidylglycerol synthase (n-C18:1) | Glycerol-3-phosphate + CDP-1,2-dioctadec-11-enoylglycerol <=> CMP + Phosphatidylglycerophosphate dioctadec-11-enoyl | cytosol | 2.7.8.5 | 1596__SBML_DOT&SBML_DOT__peg_._355 | -
Phosphatidylglycerol synthase (n-C18:0) | Glycerol-3-phosphate + CDP-1,2-dioctadecanoylglycerol <=> CMP + Phosphatidylglycerophosphate dioctadecanoyl | cytosol | 2.7.8.5 | 1596__SBML_DOT&SBML_DOT__peg_._355 | -
anteisoheptadecanoyl-CDPdiacylglycerol:sn-glycerol-3-phosphate 3-phosphatidyltransferase | Glycerol-3-phosphate + CDP-1,2-dianteisoheptadecanoylglycerol <=> CMP + Dianteisoheptadecanoylphosphatidylglycerophosphate | cytosol | 2.7.8.5 | 1596__SBML_DOT&SBML_DOT__peg_._355 | -
anteisoheptadecanoyl-Phosphatidylglycerophosphate phosphohydrolase | H2O + Dianteisoheptadecanoylphosphatidylglycerophosphate => Phosphate + H+ + Dianteisoheptadecanoylphosphatidylglycerol | cytosol | 3.1.3.27 | - | -
anteisoheptadecanoyl-cardiolipin synthase | 2 Dianteisoheptadecanoylphosphatidylglycerol => Glycerol + Anteisoheptadecanoylcardiolipin (B. subtilis) | cytosol | - | - | -
Phosphatidylglycerol synthase (n-C14:0) | Glycerol-3-phosphate + CDP-1,2-ditetradecanoylglycerol <=> CMP + Phosphatidylglycerophosphate ditetradecanoyl | cytosol | 2.7.8.5 | 1596__SBML_DOT&SBML_DOT__peg_._355 | -
isoheptadecanoyl-CDPdiacylglycerol:sn-glycerol-3-phosphate 3-phosphatidyltransferase | Glycerol-3-phosphate + CDP-1,2-diisoheptadecanoylglycerol <=> CMP + Diisoheptadecanoylphosphatidylglycerophosphate | cytosol | 2.7.8.5 | 1596__SBML_DOT&SBML_DOT__peg_._355 | -
isoheptadecanoyl-Phosphatidylglycerophosphate phosphohydrolase | H2O + Diisoheptadecanoylphosphatidylglycerophosphate => Phosphate + H+ + Diisoheptadecanoylphosphatidylglycerol | cytosol | 3.1.3.27 | - | -
isoheptadecanoyl-cardiolipin synthase | 2 Diisoheptadecanoylphosphatidylglycerol => Glycerol + Isoheptadecanoylcardiolipin (B. subtilis) | cytosol | - | - | -
isotetradecanoyl-CDPdiacylglycerol:sn-glycerol-3-phosphate 3-phosphatidyltransferase | Glycerol-3-phosphate + CDP-1,2-diisotetradecanoylglycerol <=> CMP + Diisotetradecanoylphosphatidylglycerophosphate | cytosol | 2.7.8.5 | 1596__SBML_DOT&SBML_DOT__peg_._355 | -
Phosphatidylglycerol synthase (n-C12:0) | Glycerol-3-phosphate + CDP-1,2-didodecanoylglycerol <=> CMP + Phosphatidylglycerophosphate didodecanoyl | cytosol | 2.7.8.5 | 1596__SBML_DOT&SBML_DOT__peg_._355 | -
Phosphatidylglycerol synthase (n-C16:1) | Glycerol-3-phosphate + CDP-1,2-dihexadec-9-enoylglycerol <=> CMP + Phosphatidylglycerophosphate dihexadec-9-enoyl | cytosol | 2.7.8.5 | 1596__SBML_DOT&SBML_DOT__peg_._355 | -
anteisoheptadecanoyl-glycerol-3-phosphate O-acyltransferase | Glycerol-3-phosphate + fa12coa => CoA + 1-anteisoheptadecanoyl-sn-glycerol 3-phosphate | cytosol | 2.3.1.15 | - | -
anteisoheptadecanoyl-1-acylglycerol-3-phosphate O-acyltransferase | fa12coa + 1-anteisoheptadecanoyl-sn-glycerol 3-phosphate => CoA + H+ + 1,2-dianteisoheptadecanoyl-sn-glycerol 3-phosphate | cytosol | 2.3.1.51 | - | -
anteisoheptadecanoyl-phosphatidate cytidylyltransferase | CTP + 1,2-dianteisoheptadecanoyl-sn-glycerol 3-phosphate <=> PPi + H+ + CDP-1,2-dianteisoheptadecanoylglycerol | cytosol | 2.7.7.41 | 1596__SBML_DOT&SBML_DOT__peg_._193 | -
anteisoheptadecanoyl-CDPdiacylglycerol-serine O-phosphatidyltransferase | L-Serine + CDP-1,2-dianteisoheptadecanoylglycerol => CMP + 2 H+ + Dianteisoheptadecanoylphosphatidylserine | cytosol | 2.7.8.8 | - | -
anteisoheptadecanoyl-phosphatidylserine decarboxylase | 2 H+ + Dianteisoheptadecanoylphosphatidylserine => CO2 + Dianteisoheptadecanoylphosphatidylethanolamine | cytosol | 4.1.1.65 | - | -
anteisoheptadecanoyl-Diacylglycerol kinase | ADP + 1,2-dianteisoheptadecanoyl-sn-glycerol 3-phosphate => ATP + 1,2-Dianteisoheptadecanoyl-sn-glycerol | cytosol | 2.7.1.107 | - | -
anteisoheptadecanoyl-UDP-glucosyltransferase (monoglucosyl) | UDP-glucose + 1,2-Dianteisoheptadecanoyl-sn-glycerol => UDP + Monoglucosyl-1,2 dianteisoheptadecanoylglycerol | cytosol | - | - | -
anteisoheptadecanoyl-UDP-glucosyltransferase (diglucosyl) | UDP-glucose + Monoglucosyl-1,2 dianteisoheptadecanoylglycerol => UDP + Diglucosyl-1,2 dianteisoheptadecanoylglycerol | cytosol | - | - | -
anteisoheptadecanoyl-lipoteichoic acid synthesis (n=24), linked, unsubstituted | 24 CDPglycerol + Diglucosyl-1,2 dianteisoheptadecanoylglycerol <=> 24 CMP + 24 H+ + Anteisoheptadecanoyllipoteichoic acid (n=24), linked, unsubstituted | cytosol | 2.7.8.12 | 1596__SBML_DOT&SBML_DOT__peg_._1848 | -
anteisoheptadecanoyl-lipoteichoic acid synthesis (n=24), linked, glucose substituted | 24 UDP-glucose + Anteisoheptadecanoyllipoteichoic acid (n=24), linked, unsubstituted <=> 24 UDP + Anteisoheptadecanoyllipoteichoic acid (n=24), linked, glucose substituted | cytosol | 2.4.1.52 | 1596__SBML_DOT&SBML_DOT__peg_._1855 | -
anteisoheptadecanoyl-lipoteichoic acid synthesis (n=24), unlinked, D-alanine substituted | 24 ATP + 24 D-Alanine + Anteisoheptadecanoyllipoteichoic acid (n=24), linked, unsubstituted => 24 PPi + 24 AMP + 48 H+ + Anteisoheptadecanoyllipoteichoic acid (n=24), linked, D-alanine substituted | cytosol | - | 1596__SBML_DOT&SBML_DOT__peg_._1033 or 1596__SBML_DOT&SBML_DOT__peg_._1034 | -
anteisoheptadecanoyl-lipoteichoic acid synthesis (n=24), linked, N-acetylglucosamine substituted | 24 UDP-N-acetylglucosamine + Anteisoheptadecanoyllipoteichoic acid (n=24), linked, unsubstituted => 24 UDP + Anteisoheptadecanoyllipoteichoic acid (n=24), linked, N-acetyl-D-glucosamine | cytosol | 2.7.8.- | - | -
Lysophospholipase L2 (2-acylglycerophosphotidate, n-C18:0) | 2 H+ + Glycerol-3-phosphate + ocdca => H2O + 2-octadecanoyl-sn-glycerol 3-phosphate | cytosol | 3.1.1.5 | - | -
Phospholipase A1 (phosphatidate, n-C18:0) (periplasm) | H+ + ocdca + 2-octadecanoyl-sn-glycerol 3-phosphate => H2O + 1,2-dioctadecanoyl-sn-glycerol 3-phosphate | cytosol | 3.1.1.32 | - | -
CDP-diacylglycerol synthetase (n-C18:0) | CTP + 1,2-dioctadecanoyl-sn-glycerol 3-phosphate <=> PPi + H+ + CDP-1,2-dioctadecanoylglycerol | cytosol | 2.7.7.41 | 1596__SBML_DOT&SBML_DOT__peg_._193 | -
diacylglycerol kinase (n-C18:0) | ADP + 1,2-dioctadecanoyl-sn-glycerol 3-phosphate => ATP + 1,2-Diacyl-sn-glycerol dioctadecanoyl | cytosol | 2.7.1.107 | - | -
stearoyl-UDP-glucosyltransferase (monoglucosyl) | UDP-glucose + 1,2-Diacyl-sn-glycerol dioctadecanoyl => UDP + Monoglucosyl-1,2 distearoylglycerol | cytosol | - | - | -
stearoyl-UDP-glucosyltransferase (diglucosyl) | UDP-glucose + Monoglucosyl-1,2 distearoylglycerol => UDP + Diglucosyl-1,2 distearoylglycerol | cytosol | - | - | -
stearoyl-lipoteichoic acid synthesis (n=24), linked, unsubstituted | 24 CDPglycerol + Diglucosyl-1,2 distearoylglycerol <=> 24 CMP + 24 H+ + Stearoyllipoteichoic acid (n=24), linked, unsubstituted | cytosol | 2.7.8.12 | 1596__SBML_DOT&SBML_DOT__peg_._1848 | -
stearoyl-lipoteichoic acid synthesis (n=24), linked, glucose substituted | 24 UDP-glucose + Stearoyllipoteichoic acid (n=24), linked, unsubstituted <=> 24 UDP + Stearoyllipoteichoic acid (n=24), linked, glucose substituted | cytosol | 2.4.1.52 | 1596__SBML_DOT&SBML_DOT__peg_._1855 | -
stearoyl-lipoteichoic acid synthesis (n=24), unlinked, D-alanine substituted | 24 ATP + 24 D-Alanine + Stearoyllipoteichoic acid (n=24), linked, unsubstituted => 24 PPi + 24 AMP + 48 H+ + Stearoyllipoteichoic acid (n=24), linked, D-alanine substituted | cytosol | - | 1596__SBML_DOT&SBML_DOT__peg_._1033 or 1596__SBML_DOT&SBML_DOT__peg_._1034 | -
stearoyl-lipoteichoic acid synthesis (n=24), linked, N-acetylglucosamine substituted | 24 UDP-N-acetylglucosamine + Stearoyllipoteichoic acid (n=24), linked, unsubstituted => 24 UDP + Stearoyllipoteichoic acid (n=24), linked, N-acetyl-D-glucosamine | cytosol | 2.7.8.- | - | -
isoheptadecanoyl-glycerol-3-phosphate O-acyltransferase | Glycerol-3-phosphate + fa11coa => CoA + 1-isoheptadecanoyl-sn-glycerol 3-phosphate | cytosol | 2.3.1.15 | - | -
isoheptadecanoyl-1-acylglycerol-3-phosphate O-acyltransferase | fa11coa + 1-isoheptadecanoyl-sn-glycerol 3-phosphate => CoA + H+ + 1,2-diisoheptadecanoyl-sn-glycerol 3-phosphate | cytosol | 2.3.1.51 | - | -
isoheptadecanoyl-phosphatidate cytidylyltransferase | CTP + 1,2-diisoheptadecanoyl-sn-glycerol 3-phosphate <=> PPi + H+ + CDP-1,2-diisoheptadecanoylglycerol | cytosol | 2.7.7.41 | 1596__SBML_DOT&SBML_DOT__peg_._193 | -
isoheptadecanoyl-CDPdiacylglycerol-serine O-phosphatidyltransferase | L-Serine + CDP-1,2-diisoheptadecanoylglycerol => CMP + 2 H+ + Diisoheptadecanoylphosphatidylserine | cytosol | 2.7.8.8 | - | -
isoheptadecanoyl-phosphatidylserine decarboxylase | 2 H+ + Diisoheptadecanoylphosphatidylserine => CO2 + Diisoheptadecanoylphosphatidylethanolamine | cytosol | 4.1.1.65 | - | -
isoheptadecanoyl-Diacylglycerol kinase | ADP + 1,2-diisoheptadecanoyl-sn-glycerol 3-phosphate => ATP + 1,2-Diisoheptadecanoyl-sn-glycerol | cytosol | 2.7.1.107 | - | -
isoheptadecanoyl-UDP-glucosyltransferase (monoglucosyl) | UDP-glucose + 1,2-Diisoheptadecanoyl-sn-glycerol => UDP + Monoglucosyl-1,2 diisoheptadecanoylglycerol | cytosol | - | - | -
isoheptadecanoyl-UDP-glucosyltransferase (diglucosyl) | UDP-glucose + Monoglucosyl-1,2 diisoheptadecanoylglycerol => UDP + Diglucosyl-1,2 diisoheptadecanoylglycerol | cytosol | - | - | -
isoheptadecanoyl-lipoteichoic acid synthesis (n=24), linked, unsubstituted | 24 CDPglycerol + Diglucosyl-1,2 diisoheptadecanoylglycerol <=> 24 CMP + 24 H+ + Isoheptadecanoyllipoteichoic acid (n=24), linked, unsubstituted | cytosol | 2.7.8.12 | 1596__SBML_DOT&SBML_DOT__peg_._1848 | -
isoheptadecanoyl-lipoteichoic acid synthesis (n=24), linked, glucose substituted | 24 UDP-glucose + Isoheptadecanoyllipoteichoic acid (n=24), linked, unsubstituted <=> 24 UDP + Isoheptadecanoyllipoteichoic acid (n=24), linked, glucose substituted | cytosol | 2.4.1.52 | 1596__SBML_DOT&SBML_DOT__peg_._1855 | -
isoheptadecanoyl-lipoteichoic acid synthesis (n=24), unlinked, D-alanine substituted | 24 ATP + 24 D-Alanine + Isoheptadecanoyllipoteichoic acid (n=24), linked, unsubstituted => 24 PPi + 24 AMP + 48 H+ + Isoheptadecanoyllipoteichoic acid (n=24), linked, D-alanine substituted | cytosol | - | 1596__SBML_DOT&SBML_DOT__peg_._1033 or 1596__SBML_DOT&SBML_DOT__peg_._1034 | -
isoheptadecanoyl-lipoteichoic acid synthesis (n=24), linked, N-acetylglucosamine substituted | 24 UDP-N-acetylglucosamine + Isoheptadecanoyllipoteichoic acid (n=24), linked, unsubstituted => 24 UDP + Isoheptadecanoyllipoteichoic acid (n=24), linked, N-acetyl-D-glucosamine | cytosol | 2.7.8.- | - | -
NADH dehydrogenase (menaquinone-8 & 0 protons) | NADH + H+ + Menaquinone 8 => NAD + Menaquinol 8 | cytosol | 1.6.5.3 | 1596__SBML_DOT&SBML_DOT__peg_._1714 | -
quinone reductase | NADH + H+ + 2-Demethylmenaquinone 8 => NAD + 2-Demethylmenaquinol 8 | cytosol | 1.6.5.2, 1.6.5.3 | 1596__SBML_DOT&SBML_DOT__peg_._1714 | -
rxn03185 | CMP-N-acetylneuraminate + GD1a <=> CMP + H+ + GT1b | cytosol | 2.4.99.8 | 1596__SBML_DOT&SBML_DOT__peg_._141 | -
rxn02687 | NAD + (R)-Mandelate <=> NADH + H+ + Benzoylformate | cytosol | 1.1.1.379, 1.2.1.- | 1596__SBML_DOT&SBML_DOT__peg_._1710 | -
2-Aryl-2-methylmalonate carboxy-lyase | H+ + 2-Aryl-2-methylmalonate <=> CO2 + 2-Arylpropionate | cytosol | 4.1.1.76 | 1596__SBML_DOT&SBML_DOT__peg_._1631 or 1596__SBML_DOT&SBML_DOT__peg_._1632 | -
ATP:sedoheptulose 1-phosphotransferase | ATP + Volemulose <=> ADP + Sedoheptulose 1-phosphate | cytosol | 2.7.1.3 | 1596__SBML_DOT&SBML_DOT__peg_._2186 | -
reduced-riboflavin:NAD+ oxidoreductase | NADH + 2 H+ + Riboflavin <=> NAD + Reduced riboflavin | cytosol | 1.5.1.30, 1.5.1.41 | 1596__SBML_DOT&SBML_DOT__peg_._138 | -
2-Acetolactate carboxy-lyase | H+ + ALCTT => CO2 + ACTN | cytosol | 4.1.1.5 | 1596__SBML_DOT&SBML_DOT__peg_._1024 | -
NAD kinase (dTTP) | NAD + TTP <=> NADP + H+ + dTDP | cytosol | 2.7.1.23 | 1596__SBML_DOT&SBML_DOT__peg_._369 | -
methionyl aminopeptidase | H2O + gly-pro-L => Glycine + L-Proline | cytosol | - | 1596__SBML_DOT&SBML_DOT__peg_._490 or 1596__SBML_DOT&SBML_DOT__peg_._134 | -
isotetradecanoyl-phosphatidate cytidylyltransferase | CTP + 1,2-diisotetradecanoyl-sn-glycerol 3-phosphate <=> PPi + H+ + CDP-1,2-diisotetradecanoylglycerol | cytosol | 2.7.7.41 | 1596__SBML_DOT&SBML_DOT__peg_._193 | -
lactate oxidation | L-Lactate + Ubiquinone-8 => Pyruvate + Ubiquinol-8 | cytosol | 1.1.2.3 | 1596__SBML_DOT&SBML_DOT__peg_._1100 or 1596__SBML_DOT&SBML_DOT__peg_._1536 or 1596__SBML_DOT&SBML_DOT__peg_._1744 or 1596__SBML_DOT&SBML_DOT__peg_._1861 | -
2-Acetolactate pyruvate-lyase (carboxylating) | TPP + ALCTT <=> Pyruvate + 2-Hydroxyethyl-ThPP | cytosol | 2.2.1.6 | 1596__SBML_DOT&SBML_DOT__peg_._1023 | -
Citramalyl-CoA hydro-lyase | Citramalyl-CoA <=> H2O + Itaconyl-CoA | cytosol | 4.2.1.56 | 1596__SBML_DOT&SBML_DOT__peg_._780 | -
Biuret amidohydrolase | H2O + H+ + Biuret <=> CO2 + NH3 + Urea | cytosol | 3.5.1.84 | 1596__SBML_DOT&SBML_DOT__peg_._1418 or 1596__SBML_DOT&SBML_DOT__peg_._428 | -